One subsystem of Path2Models BMID000000140693, a genome-scale metabolic model of Roseiflexus sp. (strain RS-1): 13 reactions and 18 genes.
The model assigns no subsystems; reactions are grouped by the KEGG pathway of their KEGG reaction, so a group may be only a fragment of its pathway. Arrows are two-way because the pipeline did not curate directions.

1. Phsophatidyl-L-serine carboxy-lyase, EC 4.1.1.65
   H(+) + 3-sn-phosphatidyl-L-serine <=> CO(2) + sn-glycero-3-phosphoethanolamine zwitterion  (intracellular)
   Genes: RoseRS_1290 or MetaCyc_GH5Z_1309_MONOMER

2. sn-Glycero-3-phosphoethanolamine glycerophosphohydrolase, EC 3.1.4.2, 3.1.4.46
   H2O + sn-glycero-3-phosphoethanolamine zwitterion <=> H(+) + ethanolamine + sn-glycerol 3-phosphate(2-)  (intracellular)
   Genes: RoseRS_4126

3. L-1-phosphatidylethanolamine:L-serine phosphatidyltransferase, EC 2.7.8.29
   ethanolamine + 3-sn-phosphatidyl-L-serine <=> sn-glycero-3-phosphoethanolamine zwitterion + L-serine  (intracellular)
   Genes: RoseRS_1290

4. CDP-diacylglycerol:L-serine 3-phosphatidyltransferase, EC 2.7.8.8
   H(+) + CMP + 3-sn-phosphatidyl-L-serine <=> a CDP-diacylglycerol + L-serine  (intracellular)

5. CTP:phosphatidate cytidyltransferase, EC 2.7.7.41
   H(+) + diphosphate(3-) + a CDP-diacylglycerol <=> H(+) + a 1,2-diacylglycerol-3-phosphate + CTP(3-)  (intracellular)
   Genes: RoseRS_2014 or MetaCyc_GH5Z_3407_MONOMER

6. acyl-CoA:1-acyl-sn-glycerol-3-phosphate 2-O-acyltransferase, EC 2.3.1.51
   a 1,2-diacylglycerol-3-phosphate + CoA <=> 1-acyl-sn-glycerol 3-phosphate + acyl-CoA  (intracellular)
   Genes: RoseRS_2831

7. acyl-CoA:sn-glycerol-3-phosphate 1-O-acyltransferase, EC 2.3.1.15
   CoA + 1-acyl-sn-glycerol 3-phosphate <=> acyl-CoA + sn-glycerol 3-phosphate(2-)  (intracellular)
   Genes: RoseRS_3809

8. sn-Glycerol-3-phosphate:(acceptor) 2-oxidoreductase, EC 1.1.5.3, 1.1.99.5
   H(+) + sn-glycerol 3-phosphate(2-) + FAD <=> H(+) + FADH2 + glycerone phosphate  (intracellular)
   Genes: RoseRS_3299 or RoseRS_3300 or RoseRS_3301

9. sn-Glycero-3-phosphocholine glycerophosphohydrolase, EC 3.1.4.2, 3.1.4.46
   H2O + L-alpha-glycerophosphocholine <=> H(+) + sn-glycerol 3-phosphate(2-) + choline  (intracellular)
   Genes: RoseRS_4126

10. CDP-diacylglycerol:sn-glycerol-3-phosphate 3-phosphatidyltransferase, EC 2.7.8.5
   H(+) + CMP + 3-(3-sn-phosphatidyl)-sn-glycerol 1-phosphate <=> a CDP-diacylglycerol + sn-glycerol 3-phosphate(2-)  (intracellular)
   Genes: RoseRS_0105 or RoseRS_0118 or RoseRS_2955 or MetaCyc_GH5Z_2990_MONOMER

11. ATP:1,2-diacylglycerol 3-phosphotransferase, EC 2.7.1.107
   H(+) + a 1,2-diacylglycerol-3-phosphate + ADP <=> ATP + 1,2-diacyl-sn-glycerol  (intracellular)
   Genes: RoseRS_3595 or MetaCyc_GH5Z_1654_MONOMER or MetaCyc_GH5Z_2554_MONOMER or MetaCyc_GH5Z_3640_MONOMER

12. 1,2-diacyl-sn-glycerol 3-phosphate phosphohydrolase, EC 3.1.3.4, 3.1.3.81
   1,2-diacyl-sn-glycerol + phosphate <=> a 1,2-diacylglycerol-3-phosphate + H2O  (intracellular)
   Genes: RoseRS_3595

13. CTP:1,2-diacyl-sn-glycerol 3-phosphotransferase, EC 2.7.1.174
   H(+) + a 1,2-diacylglycerol-3-phosphate + CDP <=> 1,2-diacyl-sn-glycerol + CTP(3-)  (intracellular)
   Genes: RoseRS_3595

Genes: RoseRS_2831, RoseRS_3809, RoseRS_3595, MetaCyc_GH5Z_1654_MONOMER, MetaCyc_GH5Z_2554_MONOMER, MetaCyc_GH5Z_3640_MONOMER, RoseRS_4126, RoseRS_3299, RoseRS_3300, RoseRS_3301, RoseRS_2014, MetaCyc_GH5Z_3407_MONOMER, RoseRS_1290, MetaCyc_GH5Z_1309_MONOMER, RoseRS_0105, RoseRS_0118, RoseRS_2955, MetaCyc_GH5Z_2990_MONOMER

Subsystem: Glycerophospholipid metabolism